AGORA2 Clostridium sporogenes ATCC 15579: Exchange/demand reaction
Organism: Clostridium sporogenes ATCC 15579
197 reactions and 124 genes.

1. Demand for ATP, Cytosolic
   ATP + H2O => ADP + H+ + phosphate  (cytosol)
   MetaNetX MNXR892

2. DNA replication
   => DNA replication  (cytosol)
   Genes: 6666666.58973.peg.871 and 6666666.58973.peg.872 and 6666666.58973.peg.1997 and 6666666.58973.peg.907 and 6666666.58973.peg.1967 and (6666666.58973.peg.184 or 6666666.58973.peg.2506) and (6666666.58973.peg.1892 or 6666666.58973.peg.2477) and (6666666.58973.peg.419 or 6666666.58973.peg.900) and 6666666.58973.peg.3060 and 6666666.58973.peg.859 and 6666666.58973.peg.3059 and 6666666.58973.peg.2170 and 6666666.58973.peg.2492 and 6666666.58973.peg.877 and 6666666.58973.peg.20 and (6666666.58973.peg.3446 or 6666666.58973.peg.307 or 6666666.58973.peg.3454) and 6666666.58973.peg.876 and 6666666.58973.peg.2412 and 6666666.58973.peg.997 and (6666666.58973.peg.308 or 6666666.58973.peg.390) and 6666666.58973.peg.2171

3. Protein biosynthesis
   => Protein biosynthesis  (cytosol)
   Genes: (6666666.58973.peg.1012 or 6666666.58973.peg.2679) and 6666666.58973.peg.86 and 6666666.58973.peg.87 and 6666666.58973.peg.82 and 6666666.58973.peg.72 and 6666666.58973.peg.901 and 6666666.58973.peg.48 and 6666666.58973.peg.84 and 6666666.58973.peg.74 and 6666666.58973.peg.73 and 6666666.58973.peg.782 and 6666666.58973.peg.1210 and 6666666.58973.peg.437 and 6666666.58973.peg.245 and 6666666.58973.peg.445 and 6666666.58973.peg.1942 and 6666666.58973.peg.66 and 6666666.58973.peg.78 and 6666666.58973.peg.732 and 6666666.58973.peg.2494 and 6666666.58973.peg.1982 and 6666666.58973.peg.97 and 6666666.58973.peg.444 and 6666666.58973.peg.312 and (6666666.58973.peg.3708 or 6666666.58973.peg.252) and 6666666.58973.peg.1004 and 6666666.58973.peg.89 and 6666666.58973.peg.2414 and (6666666.58973.peg.1878 or 6666666.58973.peg.1662) and 6666666.58973.peg.105 and 6666666.58973.peg.75 and 6666666.58973.peg.878 and 6666666.58973.peg.106 and 6666666.58973.peg.60 and 6666666.58973.peg.2425 and 6666666.58973.peg.439 and 6666666.58973.peg.440 and 6666666.58973.peg.2471 and (6666666.58973.peg.13 or 6666666.58973.peg.1125) and 6666666.58973.peg.96 and 6666666.58973.peg.71 and (6666666.58973.peg.46 or 6666666.58973.peg.233) and 6666666.58973.peg.899 and 6666666.58973.peg.79 and 6666666.58973.peg.80 and 6666666.58973.peg.818 and 6666666.58973.peg.65 and 6666666.58973.peg.841 and 6666666.58973.peg.76 and 6666666.58973.peg.81 and 6666666.58973.peg.85 and 6666666.58973.peg.313 and 6666666.58973.peg.88 and (6666666.58973.peg.1877 or 6666666.58973.peg.2641) and 6666666.58973.peg.2367 and 6666666.58973.peg.1755 and 6666666.58973.peg.412 and 6666666.58973.peg.311 and 6666666.58973.peg.59 and 6666666.58973.peg.83 and 6666666.58973.peg.2516 and 6666666.58973.peg.70 and 6666666.58973.peg.77 and 6666666.58973.peg.1968 and (6666666.58973.peg.147 or 6666666.58973.peg.98) and 6666666.58973.peg.905 and 6666666.58973.peg.61 and 6666666.58973.peg.1735 and 6666666.58973.peg.69 and 6666666.58973.peg.2485 and 6666666.58973.peg.95 and 6666666.58973.peg.55 and 6666666.58973.peg.2481 and 6666666.58973.peg.100 and 6666666.58973.peg.1944

4. RNA transcription
   => RNA transcription  (cytosol)
   Genes: 6666666.58973.peg.2554 and (6666666.58973.peg.1378 or 6666666.58973.peg.1998 or 6666666.58973.peg.2732) and 6666666.58973.peg.879 and 6666666.58973.peg.99 and 6666666.58973.peg.788 and (6666666.58973.peg.2484 or 6666666.58973.peg.342) and 6666666.58973.peg.3590 and 6666666.58973.peg.63 and 6666666.58973.peg.2474 and 6666666.58973.peg.62 and 6666666.58973.peg.701 and 6666666.58973.peg.2508

Boundary reactions, cytosol, leaves the system: 4-Hydroxy-benzyl alcohol; 5-deoxyribose; 5-Methylthio-D-ribose; glycolaldehyde; Hydroquinone; Sodium; Biotin; cardiolipin (tetratetradecanoyl, n-C14:0); cardiolipin (tetrahexadecanoyl, n-C16:0); cardiolipin (tetraoctadecanoyl, n-C18:0); cardiolipin (12-methyl-tetradecanoyl, anteiso-C15); cardiolipin (14-methyl-hexadecanoyl, anteiso-C17); cardiolipin (13-methyl-tetradecanoyl, iso-C15); cardiolipin (14-methyl-pentadecanoyl, iso-C16); cardiolipin (15-methyl-hexadecanoyl, iso-C17); 5-Deoxyadenosine; teichuronic acid (GlcA + GalNac, 45 repeating unit); [ThiS protein].

Boundary reactions, cytosol, both ways: 4,5-dihydroxy-2,3-pentanedione; Produced biomass; Peptidoglycan polymer (n-1 subunits); 5,6-Dimethylbenzimidazole; Reduced glutathione; Sulfur; Thiocarboxy-[ThiS protein].

Boundary reactions, extracellular space, both ways: 1,5-Diaminopentane; 2-methylbutyrate; 2-Oxobutanoate; 4-Aminobenzoate; 4-hydroxyphenylacetate; trans-4-hydroxy-L-proline; 5-Aminopentanoate; 5-Methyltetrahydrofolate; 7-Aminoclonazepam; (S)-2-Aminobutanoate; L-cysteate(1-); Acetate; Acetaldehyde; N-acetyl-D-glucosamine; Adenosine; Adenosylcobalamin; L-alanine; L-alanyl-L-aspartate; L-alanyl-L-glutamine; L-alanyl-L-glutamate; L-alanylglycine; L-alanyl-L-histidine; L-alanyl-L-leucine; L-alanyl-L-threonine; 7-Amino Nitrozepam; Arbutin; L-arginine; Arsenobetaine; L-asparagine; arsenite; arsenate; L-aspartate; Biotin; Butyrate; butanesulfonate; calcium(2+); Cob(I)alamin; Cob(II)alamin; Cadmium; cellobiose; L-cysteinylglycine; Chloramphenicol; Choline; Citrate; Chloride; Carbon dioxide; Co2+; chromate; Cu2+; L-cysteine; Cytidine; Clonazepam; 2-deoxyadenosine; Deoxycytidine; Gemcitabine; 2,2-Difluorodeoxyuridine; Deoxyguanosine; Deoxyinosine; 2-deoxy-D-ribose; Deoxyuridine; ethanesulfonate; Ethanol; Fe2+; Fe3+; Folate; Formate; D-Fructose; Fumarate; galactitol; D-Glucosamine; D-glucose; L-glutamine; L-glutamate; Glycine; Glycyl-L-asparagine; Glycyl-L-aspartate; glycine betaine; Glycerol; Glycerol 3-phosphate; Gly-Cys; Glycyl-L-glutamine; Glycyl-L-glutamate; Glycylleucine; Glycyl-L-methionine; Glycylphenylalanine; Glycylproline; Glycyl-L-tyrosine; proton; Hydrogen; Water; Hydrogen sulfide; hexanesulfonate; Hg2+; Hypoxanthine; L-isoleucine; indole-3-acetate; Indole-3-propionate; Indolelactate; Inosine; Isethionic acid; Isobutyrate, 2-Methylpropanoate; Isocaproate; Isovalerate, 3-Methylbutanoate; potassium; D-lactate; L-lactate; L-leucine; L-lysine; Maltose; D-Mannose; D-Methionine; L-methionine; L-methionyl-L-alanine; L-Methionine Sulfoxide; magnesium; Mn2+; D-Mannitol; 3-(n-Morpholino)Propanesulfonic Acid; Menaquinone 7; methanesulfonate; Sodium; Nicotinate; Nitrosochloramphenicol; Ammonium; Nitrate; Nitrazepam, Benzalin, Neozepam; O2; octadecanoate (n-C18:0); Ornithine; phenylacetate; Lead; p-Cresol; L-phenylalanine; p-hydroxyphenylpropionic acid; hydrogenphosphate; Propionate; Phenylpropanoate; L-proline; Putrescine; Pyridoxamine; Pyridoxal; Pyridoxine; Pyruvate; (R)-3-(4-Hydroxyphenyl)propionate; D-ribose; Riboflavin; Salicin; D-glucitol; L-serine; sulfate.

Boundary reactions, extracellular space, both ways: Spermidine; Succinate; Sucrose; sulfoacetate; Taurine; 5,6,7,8-Tetrahydrofolate; Thiamin; L-threonine; Thymidine; trimethylamine; Trehalose; L-tryptophan; L-tyrosine; uracil; Uridine; L-valine; Xanthine; Zinc.